Pathway: Phenylalanine, tyrosine and tryptophan biosynthesis - Wolbachia endosymbiont of Cruorifilaria tuberocauda
KEGG pathway wet00400
Organism: Wolbachia endosymbiont of Cruorifilaria tuberocauda (Prokaryotes > Bacteria > Alphaproteobacteria > Wolbachia)
Derived from the reference map by orthology, which does not show that the pathway is active here.
Class: Metabolism > Amino acid metabolism

[Reactions]
- Phenylpyruvate <=> L-Phenylalanine. L-Phenylalanine + 2-Oxoglutarate <=> Phenylpyruvate + L-Glutamate (R00694, EC 2.6.1.1). Catalysed by aspartate aminotransferase: GOY13_00550.
- 3-(4-Hydroxyphenyl)pyruvate <=> L-Tyrosine. L-Tyrosine + 2-Oxoglutarate <=> 3-(4-Hydroxyphenyl)pyruvate + L-Glutamate (R00734, EC 2.6.1.1). Catalysed by aspartate aminotransferase: GOY13_00550.
